One subsystem of 459472.19 (emmamglass/ProbioticsAndWomensHealth), a genome-scale metabolic model of Planococcus glaciei: 6 reactions and 14 genes.
The model file names no subsystems; reactions are grouped by the subsystem or pathway that their identifiers have in BiGG, VMH, KEGG or MetaCyc, so a group may be only a fragment of its pathway.
The model names genes by KEGG entries, such as phc:BBI08_09600. These are probably homologs, not this organism's own genes.

- H2O + Homocysteine → 2-Oxobutyrate + NH3 + H+ + H2S in the cytosol. L-Homocysteine Hydrogen-Sulfide-Lyase (Deaminating; 2-Oxobutanoate-Forming) (EC 4.4.1.2), encoded by phc:BBI08_09600.
- H2O + 3-phosphoadenylylsulfate → Phosphate + APS in the cytosol. 3'-Phospho-5'-Adenylyl Sulfate 3'-Phosphohydrolase (EC 3.1.3.7), encoded by pdg:BCM40_09965 or bip:Bint_1164 or poa:CW731_04155.
- Alkanesulfonate + O2 + FMNH2 ⇌ H2O + FMN + Sulfite + RCHO in the cytosol. alkanesulfonate, reduced-FMN:oxygen oxidoreductase (EC 1.14.14.5), encoded by bbt:BBta_4737 or toq:HCG51_03675 or ret:RHE_PB00125 or pgq:FK545_03630 or pam:PANA_1376 or pgq:FK545_04300.
- HCN + H2S2O3 ⇌ Thiocyanate + H+ + Sulfite in the cytosol. thiosulfate:cyanide sulfurtranserase (EC 2.8.1.1), encoded by ppla:BBI15_04495 or hwa:HQ_2288A or pgq:FK545_11600.
- Decylubiquinone + 2 H2S2O3 ⇌ Decylubiquinol + Tetrathionate in the cytosol. thiosulfate:6-decylubiquinone oxidoreductase (EC 1.8.5.2), encoded by clg:Calag_1231.
- 5 H2O + 8 Cytochrome c3+ + H2S2O3 ⇌ 2 Sulfate + 11 H+ + 8 Cytochrome c2+ in the cytosol. rxn40040_c, no gene assigned.

Subsystem: Sulfur metabolism